AGORA2 Staphylococcus aureus A9781: Tetrahydrobiopterin metabolism
Organism: Staphylococcus aureus A9781
3 reactions and 2 genes.

- 6,7-dihydrobiopterin + proton + Nicotinamide adenine dinucleotide - reduced → Nicotinamide adenine dinucleotide + 5,6,7,8-tetrahydrobiopterin in the cytosol. 6, 7-Dihydropteridine Reductase (EC 1.5.1.34), encoded by SAOG_RS10390.
- GTP + Water → 7,8-dihydroneopterin 3-triphosphate(4-) + Formate + proton in the cytosol. GTP Cyclohydrolase I (EC 3.5.4.16), encoded by 553596.3.4_2.peg.
- 6,7-dihydrobiopterin + proton + Nicotinamide adenine dinucleotide phosphate - reduced → Nicotinamide adenine dinucleotide phosphate + 5,6,7,8-tetrahydrobiopterin in the cytosol. NADPH:6, 7-Dihydropteridine Oxidoreductase Ec:1.5.1.34, encoded by SAOG_RS10390.

Genes: SAOG_RS10390, 553596.3.4_2.peg